One subsystem of AGORA2 Escherichia coli TW06591, a genome-scale metabolic model of Escherichia coli TW06591, version 2.01: 11 reactions and 13 genes.

1. Acetoacetyl Coenzyme A:Acetate Coa-Transferase, EC 6.2.1.16
   Acetoacetate + ATP + CoA -> Acetoacetyl-CoA + AMP + Diphosphate  (cytosol)
   Genes: ECTW06591_RS15115 and unknown gene

2. Methylmalonyl-CoA mutase, EC 5.4.99.2
   Succinyl-CoA <-> (R)-methylmalonyl-CoA(5-)  (cytosol)
   Genes: ECTW06591_RS08810

3. 2-Oxobutanoate formate lyase, EC 2.3.1.54
   2-Oxobutanoate + CoA -> Formate + Propanoyl-CoA  (cytosol)
   Genes: (ECTW06591_RS03705 or ECTW06591_RS21690 or ECTW06591_RS07830) or ECTW06591_RS07830

4. 2-Methylcitrate Synthase, EC 2.3.3.5
   H2O + Oxaloacetate + Propanoyl-CoA -> 2-methylcitrate(3-) + CoA + H+  (cytosol)
   Genes: ECTW06591_RS24525

5. 2-methylcitrate dehydratase, EC 4.2.1.79
   2-methylcitrate(3-) -> (Z)-but-2-ene-1,2,3-tricarboxylate + H2O  (cytosol)
   Genes: ECTW06591_RS24520

6. 2-methylisocitrate dehydratase, EC 4.2.1.99
   (Z)-but-2-ene-1,2,3-tricarboxylate + H2O -> (2S,3R)-3-hydroxybutane-1,2,3-tricarboxylate  (cytosol)

7. methylisocitrate lyase, EC 4.1.3.30
   (2S,3R)-3-hydroxybutane-1,2,3-tricarboxylate <-> Pyruvate + Succinate  (cytosol)
   Genes: ECTW06591_RS24530

8. Phosphate acetyltransferase, EC 2.3.1.8
   phosphate + Propanoyl-CoA -> CoA + Propanoyl phosphate  (cytosol)
   Genes: ECTW06591_RS12030

9. Propionate kinase, EC 2.7.2.1
   ADP + Propanoyl phosphate <-> ATP + Propionate  (cytosol)
   Genes: (ECTW06591_RS07825 or ECTW06591_RS12035) or ECTW06591_RS07825

10. Acetate Coenzyme A Ligase (ADP-Forming), EC 6.2.1.13
   ATP + CoA + Propionate -> ADP + phosphate + Propanoyl-CoA  (cytosol)
   Genes: ECTW06591_RS02875 and ECTW06591_RS24515

11. Acetyl Coenzyme A Synthase (Propionate), EC 6.2.1.17
   ATP + CoA + Propionate -> AMP + Propanoyl-CoA + Diphosphate  (cytosol)
   Genes: ECTW06591_RS24515

Genes: ECTW06591_RS15115, ECTW06591_RS02875, ECTW06591_RS24515, ECTW06591_RS24520, ECTW06591_RS24530, ECTW06591_RS24525, ECTW06591_RS08810, ECTW06591_RS03705, ECTW06591_RS21690, ECTW06591_RS07830, ECTW06591_RS07825, ECTW06591_RS12035, ECTW06591_RS12030

Subsystem: Propanoate metabolism